Path2Models BMID000000140386: Pyruvate metabolism
Organism: Deinococcus deserti (strain VCD115 / DSM 17065 / LMG 22923)
44 reactions and 74 genes.
The model assigns no subsystems; reactions are grouped by the KEGG pathway of their KEGG reaction, so a group may be only a fragment of its pathway. Arrows are two-way because the pipeline did not curate directions.

reaction | equation | compartment | EC | gene rule | PMID
MNXR341_i: Acetyl-CoA:acetyl-CoA C-acetyltransferase | CoA + acetoacetyl-CoA(4-) <=> 2 acetyl-CoA(4-) | intracellular | 2.3.1.16, 2.3.1.9 | Deide_01560 or Deide_03560 or Deide_09670 or Deide_16670 | -
MNXR15075_i: acetyl-CoA:enzyme N6-(dihydrolipoyl)lysine S-acetyltransferase | dihydrolipoylprotein + acetyl-CoA(4-) <=> CoA + [Dihydrolipoyllysine-residue acetyltransferase] S-acetyldihydrolipoyllysine | intracellular | 2.3.1.12 | Deide_03170 or Deide_23470 or Deide_03160 or Deide_03900 or Deide_03910 or Deide_20540 or Deide_22710 | -
MNXR59470_i: R03270 | H(+) + [Dihydrolipoyllysine-residue acetyltransferase] S-acetyldihydrolipoyllysine + Thiamine diphosphate <=> 2-Hydroxyethyl-ThPP + Enzyme N6-(lipoyl)lysine | intracellular | 1.2.4.1 | Deide_03160 or Deide_03900 or Deide_03910 or Deide_03170 or Deide_20540 or Deide_22710 or Deide_23470 | -
MNXR59103_i: pyruvate:thiamin diphosphate acetaldehydetransferase (decarboxylating) | H(+) + H(+) + pyruvate + Thiamine diphosphate <=> CO(2) + 2-Hydroxyethyl-ThPP | intracellular | 1.2.4.1, 2.2.1.6, 4.1.1.1 | Deide_03160 or Deide_03900 or Deide_03910 or Deide_16810 or Deide_16820 or Deide_03170 or Deide_20540 or Deide_22710 or Deide_23470 or MetaCyc_GHOM_359_MONOMER or MetaCyc_GHOM_360_MONOMER or MetaCyc_GHOM_442_MONOMER or MetaCyc_GHOM_443_MONOMER or MetaCyc_GHOM_2645_MONOMER or MetaCyc_GHOM_2646_MONOMER | -
MNXR4383_i: ATP:oxaloacetate carboxy-lyase (transphosphorylating;phosphoenolpyruvate-forming) | CO(2) + ADP + phosphoenolpyruvate <=> ATP + oxaloacetate | intracellular | 4.1.1.49 | Deide_12330 or Deide_08820 or MetaCyc_GHOM_1005_MONOMER or MetaCyc_GHOM_1400_MONOMER | -
MNXR3464_i: (S)-malate:NAD+ oxidoreductase | H(+) + NADH(2-) + oxaloacetate <=> NAD(+) + (S)-malate | intracellular | 1.1.1.299, 1.1.1.37, 1.1.1.38 | Deide_20240 | -
MNXR2338_i: (S)-malate hydro-lyase (fumarate-forming) | H2O + fumarate(2-) <=> (S)-malate | intracellular | 4.2.1.2 | Deide_23050 or MetaCyc_GHOM_2605_MONOMER | -
MNXR3470_i: (S)-malate:NAD+ oxidoreductase (decarboxylating) | NAD(+) + (S)-malate <=> NADH(2-) + CO(2) + pyruvate | intracellular | 1.1.1.38, 1.1.1.39, 1.1.1.40, 4.1.1.3 | Deide_20160 or MetaCyc_GHOM_709_MONOMER or MetaCyc_GHOM_2279_MONOMER or MetaCyc_GHOM_2289_MONOMER | -
MNXR4381_i: phosphate:oxaloacetate carboxy-lyase (adding phosphate;phosphoenolpyruvate-forming) | H(+) + oxaloacetate + phosphate <=> CO(2) + H2O + phosphoenolpyruvate | intracellular | 4.1.1.31 | Deide_08820 or Deide_12330 | -
MNXR56605_i: pyruvate:ferredoxin 2-oxidoreductase (CoA-acetylating) | H(+) + CO(2) + reduced ferredoxin + acetyl-CoA(4-) <=> CoA + oxidized ferredoxin + pyruvate | intracellular | 1.2.7.-, 1.2.7.1 | Deide_03160 or Deide_03170 or Deide_03900 or Deide_03910 or Deide_20540 or Deide_22710 or Deide_23470 | -
MNXR3215_i: (S)-Lactate:NAD+ oxidoreductase | H(+) + NADH(2-) + pyruvate <=> (S)-lactate + NAD(+) | intracellular | 1.1.1.27 | Deide_22290 or MetaCyc_GHOM_2523_MONOMER | -
MNXR3190_i: (S)-Lactate:ferricytochrome-c 2-oxidoreductase | 2 H(+) + pyruvate + 2 ferrocytochrome c <=> (S)-lactate + 2 ferricytochrome c | intracellular | 1.1.2.3 | Deide_22290 | -
MNXR6946_i: (S)-Lactate:oxaloacetate oxidoreductase | pyruvate + (S)-malate <=> (S)-lactate + oxaloacetate | intracellular | 1.1.99.7 | Deide_22290 | -
MNXR3204_i: (S)-lactaldehyde:NAD+ oxidoreductase | H2O + (S)-lactaldehyde + NAD(+) <=> 2 H(+) + NADH(2-) + (S)-lactate | intracellular | 1.2.1.-, 1.2.1.21, 1.2.1.22 | - | -
MNXR657_i: Acetaldehyde:NAD+ oxidoreductase | H2O + acetaldehyde + NAD(+) <=> 2 H(+) + NADH(2-) + acetate | intracellular | 1.17.1.4, 1.2.1.18, 1.2.1.19, 1.2.1.21, 1.2.1.22, 1.2.1.24, 1.2.1.28, 1.2.1.3, 1.2.1.31, 1.2.1.32, 1.2.1.36, 1.2.1.39, 1.2.1.41, 1.2.1.46, 1.2.1.47, 1.2.1.48, 1.2.1.5, 1.2.1.69, 1.2.1.8, 1.5.1.12 | Deide_21140 or Deide_2p00500 or MetaCyc_GHOM_3280_MONOMER or MetaCyc_GHOM_3326_MONOMER or MetaCyc_GHOM_3043_MONOMER or MetaCyc_GHOM_517_MONOMER or MetaCyc_GHOM_2403_MONOMER | -
MNXR390_i: ATP:acetate phosphotransferase | acetyl phosphate(2-) + ADP <=> acetate + ATP | intracellular | 2.7.2.1, 2.7.2.15 | Deide_23220 or MetaCyc_GHOM_2621_MONOMER | -
MNXR56306_i: ATP:acetate adenylyltransferase | H(+) + acetate + ATP <=> diphosphate(3-) + acetyl AMP | intracellular | 6.2.1.1 | Deide_05990 or Deide_23060 | -
MNXR56276_i: acetyl adenylate:CoA acetyltransferase | H(+) + AMP + acetyl-CoA(4-) <=> CoA + acetyl AMP | intracellular | 6.2.1.1 | Deide_05990 or Deide_23060 | -
MNXR8294_i: diphosphate:acetate phosphotransferase | acetyl phosphate(2-) + phosphate <=> diphosphate(3-) + acetate | intracellular | 2.7.2.12 | Deide_23220 | -
MNXR658_i: Acetaldehyde:NADP+ oxidoreductase | H2O + NADP(+) + acetaldehyde <=> 2 H(+) + acetate + NADPH | intracellular | 1.2.1.3, 1.2.1.4, 1.2.1.5 | Deide_21140 or Deide_2p00500 | -
MNXR461_i: Acetyl phosphate phosphohydrolase | H2O + acetyl phosphate(2-) <=> H(+) + acetate + phosphate | intracellular | 3.6.1.7 | Deide_16093 | -
MNXR9724_i: Acetate:CoA ligase (ADP-forming) | CoA + acetate + ATP <=> acetyl-CoA(4-) + ADP + phosphate | intracellular | 6.2.1.13 | Deide_05990 or Deide_23060 or MetaCyc_GHOM_679_MONOMER | -
MNXR3135_i: acetyl-CoA:3-methyl-2-oxobutanoate C-acetyltransferase (thioester-hydrolysing, carboxymethyl-forming) | H2O + acetyl-CoA(4-) + 3-methyl-2-oxobutanoate <=> H(+) + CoA + (2S)-2-isopropylmalate(2-) | intracellular | 2.3.3.13, 4.1.3.12 | Deide_16870 or MetaCyc_GHOM_1914_MONOMER | -
MNXR2925_i: acetyl-CoA:2-oxoglutarate C-acetyltransferase (thioester-hydrolysing, carboxymethyl forming) | H2O + 2-oxoglutarate + acetyl-CoA(4-) <=> H(+) + (2R)-homocitrate + CoA | intracellular | 2.3.3.14, 4.1.3.21 | Deide_13980 or MetaCyc_GHOM_1594_MONOMER | -
MNXR4502_i: acetyl-CoA:phosphate acetyltransferase | CoA + acetyl phosphate(2-) <=> acetyl-CoA(4-) + phosphate | intracellular | 2.3.1.8 | Deide_23230 or MetaCyc_GHOM_2622_MONOMER | -
MNXR3388_i: acetyl-CoA:glyoxylate C-acetyltransferase (thioester-hydrolysing, carboxymethyl-forming) | H2O + acetyl-CoA(4-) + glyoxylate <=> H(+) + CoA + (S)-malate | intracellular | 2.3.3.9, 4.1.3.2 | Deide_11990 or MetaCyc_GHOM_1360_MONOMER | -
MNXR3468_i: (S)-malate:NADP+ oxidoreductase | H(+) + oxaloacetate + NADPH <=> NADP(+) + (S)-malate | intracellular | 1.1.1.299, 1.1.1.82 | Deide_20240 or MetaCyc_GHOM_709_MONOMER or MetaCyc_GHOM_2279_MONOMER or MetaCyc_GHOM_2289_MONOMER | -
MNXR3471_i: (S)-Malate:NADP+ oxidoreductase(oxaloacetate-decarboxylating) | CO(2) + pyruvate + NADPH <=> NADP(+) + (S)-malate | intracellular | 1.1.1.38, 1.1.1.39, 1.1.1.40, 4.1.1.3 | MetaCyc_GHOM_709_MONOMER or MetaCyc_GHOM_2279_MONOMER or MetaCyc_GHOM_2289_MONOMER | -
MNXR358_i: Acetyl-CoA:carbon-dioxide ligase (ADP-forming) | H(+) + malonyl-CoA(5-) + ADP + phosphate <=> acetyl-CoA(4-) + ATP + bicarbonate | intracellular | 6.4.1.2 | Deide_01700 or Deide_01710 or Deide_03280 or Deide_03290 | -
MNXR4112_i: Pyruvate:carbon-dioxide ligase (ADP-forming) | pyruvate + ATP + bicarbonate <=> H(+) + oxaloacetate + ADP + phosphate | intracellular | 6.4.1.1 | MetaCyc_GHOM_373_MONOMER | -
MNXR55831_i: GTP:oxaloacetate carboxy-lyase (adding GTP;phosphoenolpyruvate-forming) | H(+) + oxaloacetate + GTP <=> CO(2) + GDP(2-) + phosphoenolpyruvate | intracellular | 4.1.1.32 | Deide_08820 or Deide_12330 or MetaCyc_GHOM_1005_MONOMER or MetaCyc_GHOM_1400_MONOMER | -
MNXR57656_i: ITP:oxaloacetate carboxy-lyase (adding ITP; phosphoenolpyruvate-forming) | H(+) + CO(2) + phosphoenolpyruvate + IDP <=> ITP(3-) + oxaloacetate | intracellular | 4.1.1.32, 4.1.1.49 | Deide_08820 or Deide_12330 | -
MNXR6073_i: diphosphate:oxaloacetate carboxy-lyase (transphosphorylating;phosphoenolpyruvate-forming) | CO(2) + phosphoenolpyruvate + phosphate <=> diphosphate(3-) + oxaloacetate | intracellular | 4.1.1.38 | MetaCyc_GHOM_1005_MONOMER or MetaCyc_GHOM_1400_MONOMER | -
MNXR4545_i: ATP:pyruvate 2-O-phosphotransferase | pyruvate + ATP <=> H(+) + ADP + phosphoenolpyruvate | intracellular | 2.7.1.40 | Deide_00040 or Deide_07830 or Deide_17060 or MetaCyc_GHOM_4_MONOMER | -
MNXR4414_i: ATP:pyruvate,water phosphotransferase | H2O + pyruvate + ATP <=> 2 H(+) + AMP + phosphoenolpyruvate + phosphate | intracellular | 2.7.9.2 | Deide_17060 or Deide_00040 or MetaCyc_GHOM_1932_MONOMER | -
MNXR15015_i: NTP:pyruvate O2-phosphotransferase | pyruvate + ribonucleoside triphosphate <=> ribonucleoside diphosphate + phosphoenolpyruvate | intracellular | 2.7.1.40 | Deide_00040 or Deide_17060 | -
MNXR4175_i: Acetyl-CoA:formate C-acetyltransferase | CoA + pyruvate <=> acetyl-CoA(4-) + formate | intracellular | 1.97.1.4, 2.3.1.54 | Deide_03160 or Deide_03170 or Deide_03900 or Deide_03910 or Deide_20540 or Deide_22710 or Deide_23470 | -
MNXR353_i: acetaldehyde:NAD+ oxidoreductase (CoA-acetylating) | H(+) + NADH(2-) + acetyl-CoA(4-) <=> CoA + acetaldehyde + NAD(+) | intracellular | 1.2.1.10 | MetaCyc_GHOM_3326_MONOMER or MetaCyc_GHOM_3043_MONOMER or MetaCyc_GHOM_517_MONOMER | -
MNXR60456_i: enzyme N6-(dihydrolipoyl)lysine:NAD+ oxidoreductase | H(+) + NADH(2-) + Enzyme N6-(lipoyl)lysine <=> dihydrolipoylprotein + NAD(+) | intracellular | 1.8.1.4 | Deide_20540 or Deide_22710 or Deide_21430 or Deide_21440 or Deide_23440 or Deide_23450 or Deide_03160 or Deide_03170 or Deide_03900 or Deide_03910 or Deide_23470 | -
MNXR3212_i: (R)-Lactate:NAD+ oxidoreductase | H(+) + NADH(2-) + pyruvate <=> (R)-lactate + NAD(+) | intracellular | 1.1.1.28 | MetaCyc_GHOM_1778_MONOMER | -
MNXR2772_i: (R)-S-Lactoylglutathione hydrolase | H(+) + (R)-lactate + glutathione <=> (R)-S-lactoylglutathionate(1-) + H2O | intracellular | 3.1.2.6 | - | -
MNXR3231_i: (R)-S-Lactoylglutathione methylglyoxal-lyase (isomerizing) | methylglyoxal + glutathione <=> (R)-S-lactoylglutathionate(1-) | intracellular | 4.4.1.5 | MetaCyc_GHOM_889_MONOMER | -
MNXR429_i: Acetyl-CoA hydrolase | H2O + acetyl-CoA(4-) <=> H(+) + CoA + acetate | intracellular | 3.1.2.1 | MetaCyc_GHOM_2317_MONOMER | -
MNXR35686_i: Succinate:ubiquinone oxidoreductase | succinate(2-) + Ubiquinone <=> Ubiquinol + fumarate(2-) | intracellular | 1.3.5.1 | Deide_12430 or Deide_12440 or Deide_12450 or Deide_12460 | -